One subsystem of iCN718 strain model 470.1763, a genome-scale metabolic model of Acinetobacter baumannii strain 470.1763: 9 reactions and 8 genes.

- H2O + Thiamin <=> 4-Amino-5-hydroxymethyl-2-methylpyrimidine + 4-Methyl-5-(2-hydroxyethyl)-thiazole + H+ in the cytosol. Thiaminase (EC 3.5.99.2), encoded by ABAYE0200.
- 4-Amino-5-hydroxymethyl-2-methylpyrimidine + ATP C10H12N5O13P3 => 4-Amino-2-methyl-5-phosphomethylpyrimidine + ADP C10H12N5O10P2 + H+ in the cytosol. Hydroxymethylpyrimidine kinase (ATP) (EC 2.7.1.49), encoded by ABAYE2989.
- 4-Amino-2-methyl-5-phosphomethylpyrimidine + ATP C10H12N5O13P3 => 2-Methyl-4-amino-5-hydroxymethylpyrimidine diphosphate + ADP C10H12N5O10P2 in the cytosol. Phosphomethylpyrimidine kinase (EC 2.7.4.7), encoded by ABAYE2989.
- 2-Methyl-4-amino-5-hydroxymethylpyrimidine diphosphate + 4-Methyl-5-(2-phosphoethyl)-thiazole + H+ => Diphosphate + Thiamin monophosphate in the cytosol. Thiamine-phosphate diphosphorylase (EC 2.5.1.3), encoded by ABAYE1010.
- ATP C10H12N5O13P3 + Thiamin monophosphate => ADP C10H12N5O10P2 + Thiamine diphosphate in the cytosol. Thiamine-phosphate kinase (EC 2.7.4.16), encoded by ABAYE0093.
- H2O + Thiamine diphosphate <=> H+ + Phosphate + Thiamin monophosphate in the cytosol. Thiamin pyrophosphatase (EC 3.6.1, 3.6.1.-, 3.6.1.15), encoded by ABAYE3296.
- 4-Methyl-5-(2-hydroxyethyl)-thiazole + ATP C10H12N5O13P3 <=> 4-Methyl-5-(2-phosphoethyl)-thiazole + ADP C10H12N5O10P2 + H+ in the cytosol. Hydroxyethylthiazole kinase (EC 2.7.1.50), encoded by ABAYE1466.
- 5-amino-1-(5-phospho-D-ribosyl)imidazole => 4-Amino-5-hydroxymethyl-2-methylpyrimidine in the cytosol. TBT, encoded by ABAYE3518.
- Glycine <=> Iminoglycine in the cytosol. DAAO, encoded by ABAYE2910.

Subsystem: Thiamine metabolism